One subsystem of Sphingomonas sp. Leaf257 (dtriadis/ModelSEEDpy), a genome-scale metabolic model of Sphingomonas sp. Leaf257: 12 reactions and 18 genes.
The model file names no subsystems; reactions are grouped by the subsystem or pathway that their identifiers have in BiGG, VMH, KEGG or MetaCyc, so a group may be only a fragment of its pathway.

- NAD + Glycerate <-> NADH + H+ + Tartronate semialdehyde in the cytosol. (R)-Glycerate:NAD+ oxidoreductase (EC 1.1.1.60), encoded by ASF14_RS05245.
- Hydroxypyruvate <-> Tartronate semialdehyde in the cytosol. hydroxypyruvate aldose-ketose-isomerase (EC 5.3.1.22), encoded by ASF14_RS00530.
- NADP + Glycerate <-> NADPH + H+ + Tartronate semialdehyde in the cytosol. (R)-Glycerate:NADP+ oxidoreductase (EC 1.1.1.60), encoded by ASF14_RS05245.
- Isocitrate -> Succinate + Glyoxalate in the cytosol. isocitrate glyoxylate-lyase (succinate-forming) (EC 4.1.3.1), encoded by ASF14_RS00590.
- NADPH + Glyoxalate + H+ -> NADP + Glycolate in the cytosol. Glycolate:NADP+ oxidoreductase (EC 1.1.1.26, 1.1.1.79), encoded by ASF14_RS01070 or ASF14_RS01070.
- NADH + Glyoxalate + H+ -> NAD + Glycolate in the cytosol. Glycolate:NAD+ oxidoreductase (EC 1.1.1.26, 1.1.1.29, 1.1.99.14), encoded by ASF14_RS01070.
- 4-Hydroxy-2-oxoglutarate <-> Pyruvate + Glyoxalate in the cytosol. 4-hydroxy-2-oxoglutarate glyoxylate-lyase (pyruvate-forming) (EC 4.1.3.16, 4.1.3.42), encoded by ASF14_RS16495 and ASF14_RS16495.
- NADP + (R)-3-Hydroxybutanoyl-CoA <-> NADPH + H+ + Acetoacetyl-CoA in the cytosol. (R)-3-Hydroxybutanoyl-CoA:NADP+ oxidoreductase (EC 1.1.1.36), encoded by ASF14_RS04310.
- 2 H2O + O2 -> 2 H2O2 in the cytosol. hydrogen-peroxide:hydrogen-peroxide oxidoreductase (EC 1.11.1.21, 1.11.1.6), encoded by ASF14_RS07320 or ASF14_RS07490 or ASF14_RS12345 or ASF14_RS05235 or ASF14_RS18560 or ASF14_RS20440.
- H2O + 10-Formyltetrahydrofolate -> Formate + H+ + Tetrahydrofolate in the cytosol. 10-Formyltetrahydrofolate amidohydrolase (EC 3.5.1.10), encoded by ASF14_RS08705.
- NAD + Formate -> NADH + CO2 in the cytosol. Formate:NAD+ oxidoreductase (EC 1.17.1.9, 1.2.1.2), encoded by ASF14_RS05335 or ASF14_RS09045.
- H2O + 2-Phosphoglycolate -> Phosphate + Glycolate in the cytosol. 2-Phosphoglycolate phosphohydrolase (EC 3.1.3.18), encoded by ASF14_RS11715 or ASF14_RS18680 or ASF14_RS06755.

Subsystem: Glyoxylate and dicarboxylate metabolism